One subsystem of Lactobacillus rhamnosus strain Lrh43 (Tjmoutinho/Lactobacillus), a genome-scale metabolic model of Lacticaseibacillus rhamnosus: 3 reactions and 3 genes.
The model file names no subsystems; reactions are grouped by the subsystem or pathway that their identifiers have in BiGG, VMH, KEGG or MetaCyc, so a group may be only a fragment of its pathway.

reaction | equation | compartment | EC | gene rule | PMID
4-Carboxymuconolactone carboxy-lyase | H+ + 4-Carboxymuconolactone → CO2 + 3-oxoadipate-enol-lactone | cytosol | 4.1.1.44 | 47715_._175_._peg_._461 or 47715_._175_._peg_._462 | -
4-oxalocrotonate tautomerase | 2-Hydroxymuconate → 4-Oxalocrotonate | cytosol | 5.3.2.-, 5.3.2.6 | 47715_._175_._peg_._3364 | -
4-hydroxybenzoate,NADPH:oxygen oxidoreductase (1-hydroxylating, decarboxylating) | H2O + NADP + CO2 + Quinol → NADPH + O2 + 2 H+ + 4-Hydroxybenzoate | cytosol | 1.14.13.64 | - | -

Genes: 47715_._175_._peg_._461, 47715_._175_._peg_._462, 47715_._175_._peg_._3364

Subsystem: Benzoate degradation